One subsystem of Leptolyngbya_sp.O-77 (paromita98/RECONSTRUCTION-OF-GENOME-SCALE-METABOLIC-MODEL), a genome-scale metabolic model of an organism or community that the file does not name: 43 reactions and 12 genes.

reaction | equation | compartment | EC | gene rule | PMID
2,5-dioxopentanoate:NADP+ 5-oxidoreductase | H2O + NADP + 2,5-Dioxopentanoate <-> 2 H+ + 2-Oxoglutarate + NADPH | cytosol | 1.2.1.26 | NZ_AP017367_1_1610147_1608759 or NZ_AP017367_1_2937659_2939098 or NZ_AP017367_1_3377048_3378463 or NZ_AP017367_1_3406301_3404772 or NZ_AP017367_1_834829_833447 | -
Ethanol:NAD+ oxidoreductase | NAD + Ethanol <-> H+ + NADH + Acetaldehyde | cytosol | 1.1.1.1 | NZ_AP017367_1_4647411_4644808 | -
Acetaldehyde:NAD+ oxidoreductase | H2O + NAD + Acetaldehyde -> 2 H+ + NADH + Acetate | cytosol | 1.2.1.5 | NZ_AP017367_1_1610147_1608759 or NZ_AP017367_1_2937653_2939086 or NZ_AP017367_1_3377051_3378466 or NZ_AP017367_1_3406301_3404772 or NZ_AP017367_1_834829_833447 | -
Acetate:CoA ligase (AMP-forming) | ATP + CoA + Acetate -> PPi + H+ + AMP + Acetyl-CoA | cytosol | 6.2.1.1 | NZ_AP017367_1_2776776_2778719 | -
ATP:acetate adenylyltransferase | ATP + Acetate -> PPi + Acetyl adenylate | cytosol | 6.2.1.1 | NZ_AP017367_1_2776776_2778719 | -
acetyl adenylate:CoA acetyltransferase | CoA + Acetyl adenylate -> H+ + AMP + Acetyl-CoA | cytosol | 6.2.1.1 | NZ_AP017367_1_2776776_2778719 | -
3-aminopropanal:NAD+ oxidoreductase | 2 H+ + NADH + beta-Alanine <-> H2O + NAD + 3-Aminopropanal | cytosol | 1.2.1.5 | NZ_AP017367_1_1610147_1608759 or NZ_AP017367_1_2937653_2939086 or NZ_AP017367_1_3377051_3378466 or NZ_AP017367_1_3406301_3404772 or NZ_AP017367_1_834844_833453 | -
Glycerol:NAD+ oxidoreductase | NAD + Glycerol <-> H+ + NADH + D-Glyceraldehyde | cytosol | 1.1.1.1 | NZ_AP017367_1_4647411_4644808 | -
D-Glyceraldehyde:NAD+ oxidoreductase | H2O + NAD + D-Glyceraldehyde -> 2 H+ + NADH + Glycerate | cytosol | 1.2.1.3, 1.1.1.70 | NZ_AP017367_1_1610147_1608759 or NZ_AP017367_1_2937653_2939086 or NZ_AP017367_1_3377048_3378463 or NZ_AP017367_1_3406301_3404772 or NZ_AP017367_1_834829_833447 | -
4-Aminobutyraldehyde:NAD+ oxidoreductase | H2O + NADP + 4-Aminobutanal -> 2 H+ + NADPH + GABA | cytosol | 1.2.1.3, 1.1.1.70 | NZ_AP017367_1_1610147_1608759 or NZ_AP017367_1_2937653_2939086 or NZ_AP017367_1_3377048_3378463 or NZ_AP017367_1_3406301_3404772 or NZ_AP017367_1_834829_833447 | -
Retinol:NAD+ oxidoreductase | NAD + Retinol <-> H+ + NADH + Retinal | cytosol | 1.1.1.1 | NZ_AP017367_1_4647411_4644808 | -
Propane-1,3-diol:NAD+ 1-oxidoreductase | H+ + NADH + Propanal <-> NAD + Optal | cytosol | 1.1.1.1 | NZ_AP017367_1_4647411_4644808 | -
4-aminobutanal:NAD+ 1-oxidoreductase | H2O + NAD + 4-Aminobutanal -> 2 H+ + NADH + GABA | cytosol | 1.2.1.19, 1.5.1.35 | NZ_AP017367_1_1610147_1608759 or NZ_AP017367_1_2937653_2939086 or NZ_AP017367_1_3377048_3378463 or NZ_AP017367_1_3406301_3404772 or NZ_AP017367_1_834844_833453 | -
Phenylethylalcohol:NAD+ oxidoreductase | NAD + 2-phenylethanol <-> H+ + NADH + alpha-Tolualdehyde | cytosol | 1.1.1.1 | NZ_AP017367_1_4647411_4644808 | -
Indole-3-acetaldehyde:NAD+ oxidoreductase | H2O + NAD + Indoleacetaldehyde <-> 2 H+ + NADH + Indoleacetate | cytosol | 1.2.1.3, 1.1.1.70 | NZ_AP017367_1_1610147_1608759 or NZ_AP017367_1_2937653_2939086 or NZ_AP017367_1_3377048_3378463 or NZ_AP017367_1_3406301_3404772 or NZ_AP017367_1_834829_833447 | -
2-Propyn-1-al:NAD+ oxidoreductase | H2O + NAD + 2-Propyn-1-al <-> 2 H+ + NADH + Propynoate | cytosol | 1.2.1.3, 1.1.1.70 | NZ_AP017367_1_1610147_1608759 or NZ_AP017367_1_2937653_2939086 or NZ_AP017367_1_3377048_3378463 or NZ_AP017367_1_3406301_3404772 or NZ_AP017367_1_834829_833447 | -
D-Glucuronolactone:NAD+ oxidoreductase | 2 H2O + NAD + Glucurone -> 3 H+ + NADH + D-Glucarate | cytosol | 1.2.1.3, 1.1.1.70 | NZ_AP017367_1_1610147_1608759 or NZ_AP017367_1_2937653_2939086 or NZ_AP017367_1_3377048_3378463 or NZ_AP017367_1_3406301_3404772 or NZ_AP017367_1_834829_833447 | -
4-Trimethylammoniobutanal:NAD+ 1-oxidoreductase | H2O + NAD + 4-Trimethylammoniobutanal <-> 2 H+ + NADH + gamma-butyrobetaine | cytosol | 1.2.1.47 | NZ_AP017367_1_1610186_1608744 or NZ_AP017367_1_2937653_2939086 or NZ_AP017367_1_3377036_3378457 or NZ_AP017367_1_3406301_3404772 or NZ_AP017367_1_834829_833447 | -
3,4-Dihydroxyphenylacetaldehyde:NAD+ oxidoreductase | H2O + NAD + Protocatechuatealdehyde <-> 2 H+ + NADH + Homoprotocatechuate | cytosol | 1.2.1.5 | NZ_AP017367_1_1610147_1608759 or NZ_AP017367_1_2937653_2939086 or NZ_AP017367_1_3377051_3378466 or NZ_AP017367_1_3406301_3404772 or NZ_AP017367_1_834844_833453 | -
(S)-Methylmalonate semialdehyde:NAD+ oxidoreductase | H2O + NAD + 3-Oxo-2-methylpropanoate <-> 2 H+ + NADH + Methylmalonate | cytosol | 1.2.1.3, 1.1.1.70 | NZ_AP017367_1_1610147_1608759 or NZ_AP017367_1_2937653_2939086 or NZ_AP017367_1_3377048_3378463 or NZ_AP017367_1_3406301_3404772 or NZ_AP017367_1_834829_833447 | -
Imidazole acetaldehyde:NAD+ oxidoreductase | H2O + NAD + Imidazole acetaldehyde <-> 2 H+ + NADH + 4-Imidazoleacetate | cytosol | 1.2.1.3, 1.1.1.70 | NZ_AP017367_1_1610147_1608759 or NZ_AP017367_1_2937653_2939086 or NZ_AP017367_1_3377048_3378463 or NZ_AP017367_1_3406301_3404772 or NZ_AP017367_1_834829_833447 | -
4-Hydroxyphenylethanol:NAD+ oxidoreductase | NAD + Tyrosol <-> H+ + NADH + 4-Hydroxyphenylacetaldehyde | cytosol | 1.1.1.1 | NZ_AP017367_1_4647411_4644808 | -
rxn03282 | NAD + 5beta-Cholestane-3alpha,7alpha,26-triol <-> H+ + NADH + 3alpha,7alpha-Dihydroxy-5beta-cholestan-26-al | cytosol | 1.1.1.1 | NZ_AP017367_1_4647411_4644808 | -
3alpha,7alpha-Dihydroxy-5beta-cholestan-26-al:NAD+ oxidoreductase | H2O + NAD + 3alpha,7alpha-Dihydroxy-5beta-cholestan-26-al <-> 2 H+ + NADH + 3alpha,7alpha-Dihydroxy-5beta-cholestanate | cytosol | 1.2.1.3, 1.1.1.70 | NZ_AP017367_1_1610147_1608759 or NZ_AP017367_1_2937653_2939086 or NZ_AP017367_1_3377048_3378463 or NZ_AP017367_1_3406301_3404772 or NZ_AP017367_1_834829_833447 | -
3,4-Dihydroxyphenylethyleneglycol:NAD+ oxidoreductase | NAD + 3,4-Dihydroxyphenylethyleneglycol <-> H+ + NADH + 3,4-Dihydroxymandelaldehyde | cytosol | 1.1.1.1 | NZ_AP017367_1_4647411_4644808 | -
3,4-Dihydroxymandelaldehyde:NAD+ oxidoreductase | H2O + NAD + 3,4-Dihydroxymandelaldehyde <-> 2 H+ + NADH + Dihydroxymandelic acid | cytosol | 1.2.1.5 | NZ_AP017367_1_1610147_1608759 or NZ_AP017367_1_2937653_2939086 or NZ_AP017367_1_3377051_3378466 or NZ_AP017367_1_3406301_3404772 or NZ_AP017367_1_834829_833447 | -
3-Methoxy-4-hydroxyphenylglycolaldehyde:NAD+ oxidoreductase | H2O + NAD + 3-Methoxy-4-hydroxyphenylglycolaldehyde <-> 2 H+ + NADH + Vanillylmandelic acid | cytosol | 1.2.1.5 | NZ_AP017367_1_1610147_1608759 or NZ_AP017367_1_2937653_2939086 or NZ_AP017367_1_3377051_3378466 or NZ_AP017367_1_3406301_3404772 or NZ_AP017367_1_834829_833447 | -
5-Hydroxyindoleacetaldehyde:NAD+ oxidoreductase | H2O + NAD + 5-Hydroxyindoleacetaldehyde <-> 2 H+ + NADH + 5-Hydroxyindoleacetate | cytosol | 1.2.1.3, 1.1.1.70 | NZ_AP017367_1_1610147_1608759 or NZ_AP017367_1_2937653_2939086 or NZ_AP017367_1_3377048_3378463 or NZ_AP017367_1_3406301_3404772 or NZ_AP017367_1_834829_833447 | -
N4-Acetylaminobutanal:NAD+ oxidoreductase | H2O + NAD + N4-Acetylaminobutanal <-> 2 H+ + NADH + 4-Acetamidobutanoate | cytosol | 1.2.1.3, 1.1.1.70 | NZ_AP017367_1_1610147_1608759 or NZ_AP017367_1_2937653_2939086 or NZ_AP017367_1_3377048_3378463 or NZ_AP017367_1_3406301_3404772 or NZ_AP017367_1_834829_833447 | -
Chloroacetaldehyde:NAD+ oxidoreductase | H2O + NAD + 2-Chloroethanal <-> 2 H+ + NADH + Chloroacetic acid | cytosol | 1.2.1.3, 1.1.1.70 | NZ_AP017367_1_1610147_1608759 or NZ_AP017367_1_2937653_2939086 or NZ_AP017367_1_3377048_3378463 or NZ_AP017367_1_3406301_3404772 or NZ_AP017367_1_834829_833447 | -
3-Methylbutanol:NAD(P) oxidoreductase | NAD + Isoamyl alcohol <-> H+ + NADH + 3-Methylbutanal | cytosol | 1.1.1.1 | NZ_AP017367_1_4647411_4644808 | -
Aldehyde:NAD+ oxidoreductase | H2O + NAD + Perillaldehyde <-> 2 H+ + NADH + Perillic acid | cytosol | 1.2.1.3, 1.1.1.70 | NZ_AP017367_1_1610147_1608759 or NZ_AP017367_1_2937653_2939086 or NZ_AP017367_1_3377048_3378463 or NZ_AP017367_1_3406301_3404772 or NZ_AP017367_1_834829_833447 | -
1-hydroxymethylnaphthalene:NAD+ oxidoreductase | NAD + 1-Naphthalenemethanol <-> H+ + NADH + 1-Naphthaldehyde | cytosol | 1.1.1.1 | NZ_AP017367_1_4647411_4644808 | -
(2-naphthyl)methanol:NAD+ oxidoreductase | NAD + (2-Naphthyl)methanol <-> H+ + NADH + 2-Naphthaldehyde | cytosol | 1.1.1.1 | NZ_AP017367_1_4647411_4644808 | -
Trichloroethanol:NAD+ oxidoreductase | H+ + NADH + Chloral hydrate -> H2O + NAD + Trichloroethanol | cytosol | 1.1.1.1 | NZ_AP017367_1_4647411_4644808 | -
1-octanal dehydrogenase (NAD+) | H2O + NAD + octanal <-> 2 H+ + NADH + octanoate | cytosol | 1.2.1.3, 1.1.1.70 | NZ_AP017367_1_1610147_1608759 or NZ_AP017367_1_2937653_2939086 or NZ_AP017367_1_3377048_3378463 or NZ_AP017367_1_3406301_3404772 or NZ_AP017367_1_834829_833447 | -
fatty aldehyde dehydrogenase | H2O + NAD + 1-Octanal <-> 2 H+ + NADH + octanoate | cytosol | 1.2.1.3, 1.1.1.70 | NZ_AP017367_1_1610147_1608759 or NZ_AP017367_1_2937653_2939086 or NZ_AP017367_1_3377048_3378463 or NZ_AP017367_1_3406301_3404772 or NZ_AP017367_1_834829_833447 | -
alcophosphamide:NAD+ oxidoreductase | H+ + NADH + Aldophosphamide <-> NAD + Alcophosphamide | cytosol | 1.1.1.1 | NZ_AP017367_1_4647411_4644808 | -
2-phenyl-1,3-propanediol monocarbamate:NAD+ oxidoreductase | NAD + 2-Phenyl-1,3-propanediol monocarbamate <-> H+ + NADH + 3-Carbamoyl-2-phenylpropionaldehyde | cytosol | 1.1.1.1 | NZ_AP017367_1_4647411_4644808 | -
4-hydroxy-5-phenyltetrahydro-1,3-oxazin-2-one:NAD+ oxidoreductase | NAD + 4-Hydroxy-5-phenyltetrahydro-1,3-oxazin-2-one <-> H+ + NADH + 5-Phenyl-1,3-oxazinane-2,4-dione | cytosol | 1.1.1.1 | NZ_AP017367_1_4647411_4644808 | -
trans-3-Chloro-2-propene-1-ol:NAD+ oxidoreductase | NAD + trans-3-Chloro-2-propene-1-ol <-> H+ + NADH + 3-Chloroallyl aldehyde | cytosol | 1.1.1.1 | NZ_AP017367_1_4647411_4644808 | -
cis-3-Chloro-2-propene-1-ol:NAD+ oxidoreductase | NAD + cis-3-Chloro-2-propene-1-ol <-> H+ + NADH + cis-3-Chloroallyl aldehyde | cytosol | 1.1.1.1 | NZ_AP017367_1_4647411_4644808 | -
3-Butyn-1-al:NAD+ oxidoreductase | H2O + NAD + 3-Butyn-1-al <-> 2 H+ + NADH + 3-Butynoate | cytosol | 1.2.1.3, 1.1.1.70 | NZ_AP017367_1_1610147_1608759 or NZ_AP017367_1_2937653_2939086 or NZ_AP017367_1_3377048_3378463 or NZ_AP017367_1_3406301_3404772 or NZ_AP017367_1_834829_833447 | -

Subsystem: ethanol degradation II